# Cardiolipin Biosynthesis CL(18:0/22:5(4Z,7Z,10Z,13Z,16Z)/18:1(11Z)/22:5(7Z,10Z,13Z,16Z,19Z)) (SMP0028294, PW029171)

Organism: Homo sapiens
Category: Metabolic

## Summary
Cardiolipin (CL) is an important component of the inner mitochondrial membrane where it constitutes about 20% of the total lipid composition. It is essential for the optimal function of numerous enzymes that are involved in mitochondrial energy metabolism. (Wikipedia) Cardiolipin biosynthesis occurs mainly in the mitochondria, but there also exists an alternative synthesis route for CDP-diacylglycerol that takes place in the endoplasmic reticulum. This second route may supplement this pathway. All membrane-localized enzymes are coloured dark green in the image. First, dihydroxyacetone phosphate (or glycerone phosphate) from glycolysis is used by the cytosolic enzyme glycerol-3-phosphate dehydrogenase [NAD(+)] to synthesize sn-glycerol 3-phosphate. Second, the mitochondrial outer membrane enzyme glycerol-3-phosphate acyltransferase esterifies an acyl-group to the sn-1 position of sn-glycerol 3-phosphate to form 1-acyl-sn-glycerol 3-phosphate (lysophosphatidic acid or LPA). Third, the enzyme 1-acyl-sn-glycerol-3-phosphate acyltransferase converts LPA into phosphatidic acid (PA or 1,2-diacyl-sn-glycerol 3-phosphate) by esterifying an acyl-group to the sn-2 position of the glycerol backbone. PA is then transferred to the inner mitochondrial membrane to continue cardiolipin synthesis. Fourth, magnesium-dependent phosphatidate cytidylyltransferase catalyzes the conversion of PA into CDP-diacylglycerol. Fifth, CDP-diacylglycerol--glycerol-3-phosphate 3-phosphatidyltransferase synthesizes phosphatidylglycerophosphate (PGP). Sixth, phosphatidylglycerophosphatase and protein-tyrosine phosphatase dephosphorylates PGP to form phosphatidylglycerol (PG). Last, cardiolipin synthase catalyzes the synthesis of cardiolipin by transferring a phosphatidyl group from a second CDP-diacylglycerol to PG. It requires a divalent metal cation cofactor.

## Reactions and transport
1. NADH + Dihydroxyacetone phosphate + Hydrogen Ion => NAD + Glycerol 3-phosphate; catalyst: Glycerol-3-phosphate dehydrogenase [NAD(+)], cytoplasmic (GPD1)
2. Stearoyl-CoA + Glycerol 3-phosphate => Coenzyme A + LPA(18:0/0:0); catalyst: Glycerol-3-phosphate acyltransferase 1, mitochondrial (GPAM)
3. Osbondoyl-CoA + LPA(18:0/0:0) => Coenzyme A + PA(18:0/22:5(4Z,7Z,10Z,13Z,16Z)); catalyst: 1-acyl-sn-glycerol-3-phosphate acyltransferase epsilon (AGPAT5)
4. Cytidine triphosphate + PA(18:0/22:5(4Z,7Z,10Z,13Z,16Z)) => CDP-DG(18:0/22:5(4Z,7Z,10Z,13Z,16Z)) + Pyrophosphate; catalyst: Phosphatidate cytidylyltransferase 2 (CDS2); EC 2.7.7.41
5. CDP-DG(18:0/22:5(4Z,7Z,10Z,13Z,16Z)) + Glycerol 3-phosphate => Cytidine monophosphate + PGP(18:0/22:5(4Z,7Z,10Z,13Z,16Z)); catalyst: CDP-diacylglycerol--glycerol-3-phosphate 3-phosphatidyltransferase, mitochondrial (PGS1); EC 2.7.8.5
6. Water + PGP(18:0/22:5(4Z,7Z,10Z,13Z,16Z)) => PG(18:0/22:5(4Z,7Z,10Z,13Z,16Z)) + Phosphate; catalyst: Phosphatidylglycerophosphatase and protein-tyrosine phosphatase 1 (PTPMT1)
7. CDP-DG(18:1(11Z)/22:5(7Z,10Z,13Z,16Z,19Z)) + PG(18:0/22:5(4Z,7Z,10Z,13Z,16Z)) => Cytidine monophosphate + CL(18:0/22:5(4Z,7Z,10Z,13Z,16Z)/18:1(11Z)/22:5(7Z,10Z,13Z,16Z,19Z)); catalyst: Cardiolipin synthase (CRLS1)

## Linked pathways
Glycolysis via Dihydroxyacetone phosphate

## Proteins
Phosphatidate cytidylyltransferase 2 (CDS2, O95674); Cardiolipin synthase (CRLS1, Q9UJA2); CDP-diacylglycerol--glycerol-3-phosphate 3-phosphatidyltransferase, mitochondrial (PGS1, Q32NB8); Glycerol-3-phosphate acyltransferase 1, mitochondrial (GPAM, Q9HCL2); Glycerol-3-phosphate dehydrogenase [NAD(+)], cytoplasmic (GPD1, P21695); Phosphatidylglycerophosphatase and protein-tyrosine phosphatase 1 (PTPMT1, Q8WUK0); 1-acyl-sn-glycerol-3-phosphate acyltransferase epsilon (AGPAT5, Q9NUQ2)

## Metabolites
CDP-DG(18:0/22:5(4Z,7Z,10Z,13Z,16Z)); CDP-DG(18:1(11Z)/22:5(7Z,10Z,13Z,16Z,19Z)); CL(18:0/22:5(4Z,7Z,10Z,13Z,16Z)/18:1(11Z)/22:5(7Z,10Z,13Z,16Z,19Z)); Coenzyme A; Cytidine monophosphate; Cytidine triphosphate; Dihydroxyacetone phosphate; Glycerol 3-phosphate; Hydrogen Ion; LPA(18:0/0:0); NAD; NADH; Osbondoyl-CoA; PA(18:0/22:5(4Z,7Z,10Z,13Z,16Z)); PG(18:0/22:5(4Z,7Z,10Z,13Z,16Z)); PGP(18:0/22:5(4Z,7Z,10Z,13Z,16Z)); Phosphate; Pyrophosphate; Stearoyl-CoA; Water

## References
PMID 16678169, PMID 21173190, PMID 22409430, PMID 18238778, PMID 16460752, PMID 24549054, PMID 7772607, PMID 14702039, PMID 17974005